Aminobenzoate degradation in Salmonella enterica subsp enterica serovar Enteritidis str 8b 1
Subsystem of AGORA2 Salmonella enterica subsp enterica serovar Enteritidis str 8b 1, a genome-scale metabolic model of Salmonella enterica subsp enterica serovar Enteritidis str 8b 1, version 2.01. It holds 9 reactions and 11 genes.

reaction | equation | compartment | EC | gene rule | PMID
4 hydroxybenzoate carboxy lyase phenol forming | 4-hydroxybenzoate + H+ <=> CO2 + Phenol | cytosol | - | SEEE8B1_RS26420 | -
Aryl dialkyl phosphate hydrolase | Aryl dialkyl phosphate + H2O <=> Dialkyl phosphate + H+ + Phenol | cytosol | - | WP_001675137.1 or SEEE8B1_RS30790 | -
4-Nitrophenyl phosphate phosphohydrolase | 4-nitrophenyl phosphate(2-) + H2O => H+ + phosphate + 4-Hydroxynitrobenzene, p-Nitrophenol | cytosol | 3.1.3.1, 3.1.3.2, 3.1.3.41 | WP_000217902.1 or WP_000985570.1 | -
ATP:anthranilate N-adenylyltransferase | anthranilate + ATP <=> N-Adenylylanthranilate + Diphosphate | cytosol | - | SEEE8B1_RS39155 | -
4-aminobenzoate,NADPH:oxygen oxidoreductase (1-hydroxylating, decarboxylating) | 4-Aminobenzoate + 2 H+ + NADPH + O2 => 4-Aminophenol + CO2 + H2O + NADP+ | cytosol | - | SEEE8B1_RS41465 | -
4-aminobenzoate,NADH:oxygen oxidoreductase (1-hydroxylating, decarboxylating) | 4-Aminobenzoate + 2 H+ + NADH + O2 => 4-Aminophenol + CO2 + H2O + NAD+ | cytosol | - | SEEE8B1_RS41465 | -
Acylamide aminohydrolase | Benzamide + H2O => benzoate + Ammonium | cytosol | 3.5.1.4 | SEEE8B1_RS31715 or SEEE8B1_RS30175 | -
Dihydrophloroglucinol hydrolase | Dihydrophloroglucinol + H2O <=> 3-Hydroxy-5-oxohexanoate + H+ | cytosol | - | SEEE8B1_RS46000 | -
Mandelonitrile benzaldehyde-lyase | Benzaldehyde cyanohydrin <=> Benzaldehyde + hydrogen cyanide | cytosol | - | WP_001186140.1 | -